bin42.mdl (vicru93/Community-scale-metabolic-modelling-in-AD): Pentose phosphate pathway
Organism: an organism or community that the file does not name
4 reactions and 7 genes.
The model file names no subsystems; reactions are grouped by the subsystem or pathway that their identifiers have in BiGG, VMH, KEGG or MetaCyc, so a group may be only a fragment of its pathway.

- ribose-5-phosphate <-> D-Ribulose5-phosphate in the cytosol. D-ribose-5-phosphate aldose-ketose-isomerase (EC 5.3.1.6), encoded by bin42_SPAdes_re-assembly_contigs.fa_assembly.RAST.CDS.1309_mRNA and bin42_SPAdes_re-assembly_contigs.fa_assembly.RAST.CDS.1309.
- Formaldehyde + D-Ribulose5-phosphate <-> D-arabino-6-Phospho-hex-3-ulose in the cytosol. D-arabino-hex-3-ulose-6-phosphate formaldehyde-lyase (D-ribulose-5-phosphate-forming) (EC 4.1.2.43), encoded by bin42_SPAdes_re-assembly_contigs.fa_assembly.RAST.CDS.75.
- deoxyribose-5-phosphate <-> Acetaldehyde + Glyceraldehyde3-phosphate in the cytosol. 2-deoxy-D-ribose-5-phosphate acetaldehyde-lyase (D-glyceraldehyde-3-phosphate-forming) (EC 4.1.2.4), encoded by bin42_SPAdes_re-assembly_contigs.fa_assembly.RAST.CDS.204 and bin42_SPAdes_re-assembly_contigs.fa_assembly.RAST.CDS.204_mRNA.
- ATP + ribose-5-phosphate <-> AMP + H+ + PRPP in the cytosol. ATP:D-ribose-5-phosphate diphosphotransferase (EC 2.7.6.1), encoded by bin42_SPAdes_re-assembly_contigs.fa_assembly.RAST.CDS.173_mRNA and bin42_SPAdes_re-assembly_contigs.fa_assembly.RAST.CDS.173.

Genes: bin42_SPAdes_re-assembly_contigs.fa_assembly.RAST.CDS.1309_mRNA, bin42_SPAdes_re-assembly_contigs.fa_assembly.RAST.CDS.1309, bin42_SPAdes_re-assembly_contigs.fa_assembly.RAST.CDS.75, bin42_SPAdes_re-assembly_contigs.fa_assembly.RAST.CDS.204, bin42_SPAdes_re-assembly_contigs.fa_assembly.RAST.CDS.204_mRNA, bin42_SPAdes_re-assembly_contigs.fa_assembly.RAST.CDS.173_mRNA, bin42_SPAdes_re-assembly_contigs.fa_assembly.RAST.CDS.173